One subsystem of EMBL GEMs Escherichia coli IAI39, a genome-scale metabolic model of Escherichia coli IAI39: 3 reactions and 2 genes.
The model file names no subsystems; reactions are grouped by the subsystem or pathway that their identifiers have in BiGG, VMH, KEGG or MetaCyc, so a group may be only a fragment of its pathway.

reaction | equation | compartment | EC | gene rule | PMID
Dehydrogluconokinase | ATP + 2 H+ + 2-Dehydro-D-gluconate => ADP + 6-Phospho-2-dehydro-D-gluconate | cytosol | 2.7.1.13 | YP_002407289.1 | -
Phosphogluconate 2 dehydrogenase | NADPH + 6-Phospho-2-dehydro-D-gluconate <=> 6-Phospho-D-gluconate + 2 H+ + NADP+ | cytosol | 1.1.1.43 | YP_002407361.1 | -
GADktpp | FAD [cytosol] + D-Gluconate [periplasm] <=> FADH2 [cytosol] + 2-Dehydro-D-gluconate [periplasm] | several | 1.1.99.3 | - | -

Subsystem: Glycolysis